Fructose and mannose metabolism in Methylococcus capsulatus str. Bath
Subsystem of Methylococcus capsulatus str. Bath (ModelSEED/ProjectNotebooks), a genome-scale metabolic model of Methylococcus capsulatus str. Bath. It holds 4 reactions and 5 genes.
The model file names no subsystems; reactions are grouped by the subsystem or pathway that their identifiers have in BiGG, VMH, KEGG or MetaCyc, so a group may be only a fragment of its pathway.

reaction | equation | compartment | EC | gene rule | PMID
D-Fructose 1-phosphate D-glyceraldehyde-3-phosphate-lyase | D-fructose-1-phosphate <-> Glycerone-phosphate + D-Glyceraldehyde | cytosol | 4.1.2.13 | peg_2894 or peg_2888 | -
GDP-L-fucose:NADP+ 4-oxidoreductase (3,5-epimerizing) | GDP-L-fucose + NADP <-> NADPH + H+ + GDP-4-dehydro-D-rhamnose | cytosol | 1.1.1.271 | peg_251 | -
D-Mannose 6-phosphate 1,6-phosphomutase | D-mannose-6-phosphate <-> D-Mannose1-phosphate | cytosol | 5.4.2.8 | peg_2703 | -
GDP:D-mannose-1-phosphate guanylyltransferase | GDP + D-Mannose1-phosphate <-> GDP-mannose + H+ + Phosphate | cytosol | 2.7.7.22 | peg_1984 | -

Genes: peg_2894, peg_2888, peg_251, peg_1984, peg_2703